One subsystem of EMBL GEMs Eubacterium yurii subsp margaretiae ATCC 43715, a genome-scale metabolic model of Eubacterium yurii subsp margaretiae ATCC 43715: 27 reactions and 10 genes.
The model file names no subsystems; reactions are grouped by the subsystem or pathway that their identifiers have in BiGG, VMH, KEGG or MetaCyc, so a group may be only a fragment of its pathway.

reaction | equation | compartment | EC | gene rule | PMID
Acetaldehyde reversible transport | Acetaldehyde [extracellular space] <=> Acetaldehyde [cytosol] | several | - | none (spontaneous) | -
N-acetylneuraminate proton symport | N-Acetylneuraminate [extracellular space] + H+ [extracellular space] => N-Acetylneuraminate [cytosol] + H+ [cytosol] | several | - | - | -
ARGtiDF | L-Arginine [extracellular space] <=> L-Arginine [cytosol] | several | - | - | -
Benzoate transport (diffusion) | Benzoate [extracellular space] <=> Benzoate [cytosol] | several | - | none (spontaneous) | -
CO2 transporter via diffusion | CO2 [extracellular space] <=> CO2 [cytosol] | several | - | none (spontaneous) | -
M-diaminopimelic acid ABC transport | ATP [cytosol] + H2O [cytosol] + Meso-2,6-Diaminoheptanedioate [extracellular space] => Meso-2,6-Diaminoheptanedioate [cytosol] + ADP [cytosol] + H+ [cytosol] + Phosphate [cytosol] | several | - | - | -
D lactate transport via proton symport | H+ [extracellular space] + D-Lactate [extracellular space] <=> H+ [cytosol] + D-Lactate [cytosol] | several | - | WP_081443217.1 | -
Deoxyribose transport via ABC system | ATP [cytosol] + H2O [cytosol] + Deoxyribose [extracellular space] => ADP [cytosol] + H+ [cytosol] + Phosphate [cytosol] + Deoxyribose [cytosol] | several | - | - | -
Ethanolamine transport via diffusion  extracellular | Ethanolamine [extracellular space] <=> Ethanolamine [cytosol] | several | - | - | -
Glutathione transport | Reduced glutathione [extracellular space] => Reduced glutathione [cytosol] | several | - | - | -
H2O transport via diffusion | H2O [extracellular space] <=> H2O [cytosol] | several | - | none (spontaneous) | -
H2St | Hydrogen sulfide [extracellular space] <=> Hydrogen sulfide [cytosol] | several | - | none (spontaneous) | -
Potassium reversible transport  via proton symport | H+ [extracellular space] + Potassium [extracellular space] => H+ [cytosol] + Potassium [cytosol] | several | - | WP_005364773.1 or WP_005366196.1 or (WP_005364773.1 and WP_005364774.1) | -
Sodium proton antiporter  HNA is 11 | Sodium [cytosol] + H+ [extracellular space] => H+ [cytosol] + Sodium [extracellular space] | several | - | WP_005366139.1 or WP_040445153.1 | -
Sodium proton antiporter (H:NA is 1.5) | 2 Sodium [cytosol] + 3 H+ [extracellular space] => 3 H+ [cytosol] + 2 Sodium [extracellular space] | several | - | WP_005365356.1 | -
Ammonia reversible transport | Ammonium [extracellular space] <=> Ammonium [cytosol] | several | - | none (spontaneous) | -
NMN permease | NMN [extracellular space] => NMN [cytosol] | several | - | - | -
NO transport (diffusion) | Nitric oxide [extracellular space] <=> Nitric oxide [cytosol] | several | - | - | -
O2 transport  diffusion | O2 [extracellular space] <=> O2 [cytosol] | several | - | none (spontaneous) | -
L proline reversible transport via proton symport | H+ [extracellular space] + L-Proline [extracellular space] <=> H+ [cytosol] + L-Proline [cytosol] | several | - | WP_005365961.1 | -
Na+/Proline-L symporter | Sodium [extracellular space] + L-Proline [extracellular space] => Sodium [cytosol] + L-Proline [cytosol] | several | - | WP_005365961.1 | -
Putrescine/ornithine antiporter | Ornithine [cytosol] + Putrescine [extracellular space] <=> Putrescine [cytosol] + Ornithine [extracellular space] | several | - | - | -
L-serine via sodium symport | Sodium [extracellular space] + L-Serine [extracellular space] => Sodium [cytosol] + L-Serine [cytosol] | several | - | WP_005368066.1 | -
Succinate transport via proton symport | H+ [extracellular space] + Succinate [extracellular space] <=> H+ [cytosol] + Succinate [cytosol] | several | - | WP_005365501.1 | -
Thiamine transport in via proton symport | H+ [extracellular space] + Thiamin [extracellular space] => H+ [cytosol] + Thiamin [cytosol] | several | - | - | -
L-threonine  via sodium symport | Sodium [extracellular space] + L-Threonine [extracellular space] => Sodium [cytosol] + L-Threonine [cytosol] | several | - | WP_005368066.1 | -
Xanthosine transport in via proton symport | H+ [extracellular space] + Xanthosine [extracellular space] <=> H+ [cytosol] + Xanthosine [cytosol] | several | - | - | -

Genes: WP_081443217.1, WP_005364773.1, WP_005366196.1, WP_005364774.1, WP_005366139.1, WP_040445153.1, WP_005365356.1, WP_005365961.1, WP_005368066.1, WP_005365501.1

Subsystem: Transport, extracellular